1284663.3 (emmamglass/Bacterial_Pathogens_GENRE_Database): Chloroalkane and chloroalkene degradation
Organism: Lactiplantibacillus plantarum ZJ316
7 reactions and 17 genes.
The model file names no subsystems; reactions are grouped by the subsystem or pathway that their identifiers have in BiGG, VMH, KEGG or MetaCyc, so a group may be only a fragment of its pathway.
The model names genes by KEGG entries, such as pmes:FX988_00712. These are probably homologs, not this organism's own genes.

reaction | equation | compartment | EC | gene rule | PMID
cis-1,3-Dichloropropene chlorohydrolase | cis-1,3-Dichloropropene + H2O <-> H+ + Cl- + cis-3-Chloro-2-propene-1-ol | cytosol | 3.8.1.5 | pmes:FX988_00712 | -
1,2-Dichloroethane halidohydrolase | Dutch liquid + H2O <-> 2-Chloroethanol + H+ + Cl- | cytosol | 3.8.1.5 | pmes:FX988_00712 | -
trans-1,3-Dichloropropene chlorohydrolase | trans-1,3-Dichloropropene + H2O <-> trans-3-Chloro-2-propene-1-ol + H+ + Cl- | cytosol | 3.8.1.5 | pmes:FX988_00712 | -
cis-3-Chloro-2-propene-1-ol:NAD+ oxidoreductase | cis-3-Chloro-2-propene-1-ol + NAD <-> cis-3-Chloroallyl aldehyde + NADH + H+ | cytosol | 1.1.1.1 | lpt:zj316_0295 or lpl:lp_3662 or reh:H16_B1699 or lps:LPST_C0068 or lpt:zj316_0522 or wei:EQG49_11970 or lpj:JDM1_2308 or btm:MC28_2655 or lros:LROSL1_0248 or lpj:JDM1_0090 or btro:FJR70_10400 or lpl:lp_1665 or lpj:JDM1_1399 | -
rxn06890 | H2O + cis-3-Chloroallyl aldehyde -> cis-3-Chloroacrylic acid + 3 H+ | cytosol | 1.2.1.3 | bxe:Bxe_A0172 | -
Chloroacetaldehyde:NAD+ oxidoreductase | 2-Chloroethanal + H2O + NAD <-> Chloroacetic acid + NADH + 2 H+ | cytosol | 1.2.1.-, 1.2.1.3 | bxe:Bxe_A0172 | -
Reduced Ferredoxin:Acetylene Oxidoreductase (Atp-Hydrolysing) | Ethyne + H2O + ATP + H+ + Reducedferredoxin <-> Ethylene + ADP + Phosphate + Oxidizedferredoxin | cytosol | 1.18.6.1 | cew:EKH84_20865 or cle:Clole_0452 | -